Fatty acid activation in an organism that the file does not name
Subsystem of Published model iAI549, a genome-scale metabolic model of an organism that the file does not name. It holds 4 reactions and 3 genes.
The model file names no subsystems; reactions are grouped by the subsystem or pathway that their identifiers have in BiGG, VMH, KEGG or MetaCyc, so a group may be only a fragment of its pathway.

reaction | equation | compartment | EC | gene rule | PMID
FACOAL160: fatty acid CoA ligase hexadecanoate | ATP + Coenzyme A + Hexadecanoate n C160 <=> AMP + Palmitoyl CoA n C160CoA + Diphosphate | cytosol | 6.2.1.3 | 419 or 268 or 286 | -
FACOAL180: fatty acid CoA ligase octadecanoate | ATP + Coenzyme A + octadecanoate n C180 <=> AMP + Diphosphate + Stearyl CoA n C180CoA | cytosol | 6.2.1.3 | 419 or 268 or 286 | -
FACOAL181: fatty acid CoA ligase octadecenoate | ATP + Coenzyme A + octadecenoate n C181 <=> AMP + Octadecenoyl CoA n C181CoA + Diphosphate | cytosol | - | 419 or 268 or 286 | -
FACOAL200: fatty acid CoA ligase icosanoate | ATP + Coenzyme A + Icosanoate n C200 <=> AMP + Icosanoyl CoA n C200 CoA + Diphosphate | cytosol | - | 419 or 268 or 286 | -

Genes: 419, 268, 286